A KEGG organism pathway
Organism: Serratia sp. Tan611 (Prokaryotes > Bacteria > Enterobacteria > Serratia)
Genes are placed on KEGG's reference pathway by orthology. The organism may not use every step.
Only part of this genome's gene assignments is listed here.

[Reaction sequence 1 (genes listed for only part of it)]
Step 1: L-Aspartate => 4-Phospho-L-aspartate. ATP + L-Aspartate <=> ADP + 4-Phospho-L-aspartate (R00480, EC 2.7.2.4). Catalysed by aspartate kinase: lysC (TAN611_4408); bifunctional aspartokinase / homoserine dehydrogenase 1: thrA (TAN611_0701).
Step 2: 4-Phospho-L-aspartate => L-Aspartate 4-semialdehyde. L-Aspartate 4-semialdehyde + Orthophosphate + NADP+ <=> 4-Phospho-L-aspartate + NADPH + H+ (R02291, EC 1.2.1.11). Catalysed by aspartate-semialdehyde dehydrogenase: asd (TAN611_4570).
Step 3: L-Aspartate 4-semialdehyde => (2S,4S)-4-Hydroxy-2,3,4,5-tetrahydrodipicolinate. Reaction R10147.
Step 4: (2S,4S)-4-Hydroxy-2,3,4,5-tetrahydrodipicolinate => 2,3,4,5-Tetrahydrodipicolinate. 2,3,4,5-Tetrahydrodipicolinate + NAD+ + H2O <=> (2S,4S)-4-Hydroxy-2,3,4,5-tetrahydrodipicolinate + NADH + H+ (R04198, EC 1.17.1.8). Catalysed by 4-hydroxy-tetrahydrodipicolinate reductase: dapB (TAN611_0724). Alternatively: 2,3,4,5-Tetrahydrodipicolinate + NADP+ + H2O <=> (2S,4S)-4-Hydroxy-2,3,4,5-tetrahydrodipicolinate + NADPH + H+ (R04199, EC 1.17.1.8). Catalysed by 4-hydroxy-tetrahydrodipicolinate reductase: dapB.
Step 5: 2,3,4,5-Tetrahydrodipicolinate => N-Succinyl-2-L-amino-6-oxoheptanedioate. Succinyl-CoA + 2,3,4,5-Tetrahydrodipicolinate + H2O <=> CoA + N-Succinyl-2-L-amino-6-oxoheptanedioate (R04365, EC 2.3.1.117). Catalysed by 2,3,4,5-tetrahydropyridine-2,6-dicarboxylate N-succinyltransferase: dapD (TAN611_3747).
Step 6: N-Succinyl-2-L-amino-6-oxoheptanedioate <=> N-Succinyl-LL-2,6-diaminoheptanedioate. N-Succinyl-LL-2,6-diaminoheptanedioate + 2-Oxoglutarate <=> N-Succinyl-2-L-amino-6-oxoheptanedioate + L-Glutamate (R04475, EC 2.6.1.17). Catalysed by acetylornithine/N-succinyldiaminopimelate aminotransferase: argD (TAN611_4505).
Step 7: N-Succinyl-LL-2,6-diaminoheptanedioate => LL-2,6-Diaminoheptanedioate. N-Succinyl-LL-2,6-diaminoheptanedioate + H2O <=> Succinate + LL-2,6-Diaminoheptanedioate (R02734, EC 3.5.1.18). Catalysed by succinyl-diaminopimelate desuccinylase: dapE (TAN611_3476).
Step 8: LL-2,6-Diaminoheptanedioate <=> meso-2,6-Diaminoheptanedioate (R02735, EC 5.1.1.7). Catalysed by diaminopimelate epimerase: dapF (TAN611_0142).
Step 9: meso-2,6-Diaminoheptanedioate => L-Lysine. meso-2,6-Diaminoheptanedioate <=> L-Lysine + CO2 (R00451, EC 4.1.1.20). Catalysed by diaminopimelate decarboxylase: lysA (TAN611_3796).

[Further reactions]
meso-2,6-Diaminoheptanedioate => UDP-N-acetylmuramoyl-L-alanyl-gamma-D-glutamyl-meso-2,6-diaminopimelate. ATP + UDP-N-acetylmuramoyl-L-alanyl-D-glutamate + meso-2,6-Diaminoheptanedioate <=> ADP + Orthophosphate + UDP-N-acetylmuramoyl-L-alanyl-gamma-D-glutamyl-meso-2,6-diaminopimelate (R02788, EC 6.3.2.13). Catalysed by UDP-N-acetylmuramoyl-L-alanyl-D-glutamate--2,6-diaminopimelate ligase: murE (TAN611_0774).
UDP-N-acetylmuramoyl-L-alanyl-gamma-D-glutamyl-meso-2,6-diaminopimelate => UDP-N-acetylmuramoyl-L-alanyl-D-glutamyl-6-carboxy-L-lysyl-D-alanyl-D-alanine. ATP + UDP-N-acetylmuramoyl-L-alanyl-gamma-D-glutamyl-meso-2,6-diaminopimelate + D-Alanyl-D-alanine <=> ADP + Orthophosphate + UDP-N-acetylmuramoyl-L-alanyl-D-glutamyl-6-carboxy-L-lysyl-D-alanyl-D-alanine (R04617, EC 6.3.2.10). Catalysed by UDP-N-acetylmuramoyl-tripeptide--D-alanyl-D-alanine ligase: murF (TAN611_0775).
L-Homoserine <=> L-Aspartate 4-semialdehyde. L-Homoserine + NAD+ <=> L-Aspartate 4-semialdehyde + NADH + H+ (R01773, EC 1.1.1.3). Catalysed by bifunctional aspartokinase / homoserine dehydrogenase 1: thrA.
L-Homoserine <=> L-Aspartate 4-semialdehyde. L-Homoserine + NADP+ <=> L-Aspartate 4-semialdehyde + NADPH + H+ (R01775, EC 1.1.1.3). Catalysed by bifunctional aspartokinase / homoserine dehydrogenase 1: thrA.

Name of this pathway: Lysine biosynthesis - Serratia sp. Tan611
KEGG pathway sert00300
Class: Metabolism > Amino acid metabolism

[Modules complete in this genome]
Lysine biosynthesis, succinyl-DAP pathway, aspartate => lysine (M00016)
